One subsystem of ecModel (SysBioChalmers/EnzymeConstrained_humanModels), a genome-scale metabolic model of Homo sapiens: 52 reactions and 10 genes.

1. (arm)
   13(S)-HPODE + H+ + NADPH => pmet_HMR_2441  (cytosol)
   Genes: PRDX6 or GPX4 or GPX1

2. (No1)
   1.3275e-08 prot_P30041 [extracellular] + pmet_HMR_2441 [cytosol] => 13(S)-HODE [cytosol] + H2O [cytosol] + NADP+ [cytosol]
   Genes: PRDX6

3. (No2)
   3.0525e-06 prot_P36969 [extracellular] + pmet_HMR_2441 [cytosol] => 13(S)-HODE [cytosol] + H2O [cytosol] + NADP+ [cytosol]
   Genes: GPX4

4. (No3)
   4.1459e-07 prot_P07203 [extracellular] + pmet_HMR_2441 [cytosol] => 13(S)-HODE [cytosol] + H2O [cytosol] + NADP+ [cytosol]
   Genes: GPX1

5. (arm)
   H+ + linoleate + NADPH + O2 => pmet_HMR_2455  (cytosol)
   Genes: CYP2D6 or CYP3A5 or CYP2E1 or CYP2J2 or CYP1B1

6. (No1)
   pmet_HMR_2455 [cytosol] + 2.1786e-05 prot_P10635 [extracellular] => 9(10)-EpOME [cytosol] + H2O [cytosol] + NADP+ [cytosol]
   Genes: CYP2D6

7. (arm)
   9(10)-EpOME + H2O => pmet_HMR_2459  (cytosol)
   Genes: EPHX2 or EPHX1

8. (No1)
   pmet_HMR_2459 [cytosol] + 5.5556e-05 prot_P34913 [extracellular] => 9,10-hydroxyoctadec-12(Z)-enoate [cytosol]
   Genes: EPHX2

9. (reversible) (arm)
   9,10-hydroxyoctadec-12(Z)-enoate => pmet_HMR_2459_REV  (cytosol)
   Genes: EPHX2 or EPHX1

10. (reversible) (No1)
   5.5556e-05 prot_P34913 [extracellular] + pmet_HMR_2459_REV [cytosol] => 9(10)-EpOME [cytosol] + H2O [cytosol]
   Genes: EPHX2

11. (reversible) (No2)
   0.00020745 prot_P07099 [extracellular] + pmet_HMR_2459_REV [cytosol] => 9(10)-EpOME [cytosol] + H2O [cytosol]
   Genes: EPHX1

12. (No2)
   pmet_HMR_2459 [cytosol] + 0.00020745 prot_P07099 [extracellular] => 9,10-hydroxyoctadec-12(Z)-enoate [cytosol]
   Genes: EPHX1

13. (No2)
   pmet_HMR_2455 [cytosol] + 2.1786e-05 prot_P20815 [extracellular] => 9(10)-EpOME [cytosol] + H2O [cytosol] + NADP+ [cytosol]
   Genes: CYP3A5

14. (No3)
   1.177e-05 prot_P05181 [extracellular] + pmet_HMR_2455 [cytosol] => 9(10)-EpOME [cytosol] + H2O [cytosol] + NADP+ [cytosol]
   Genes: CYP2E1

15. (No4)
   pmet_HMR_2455 [cytosol] + 2.1786e-05 prot_P51589 [extracellular] => 9(10)-EpOME [cytosol] + H2O [cytosol] + NADP+ [cytosol]
   Genes: CYP2J2

16. (No5)
   2.1786e-05 prot_Q16678 [extracellular] + pmet_HMR_2455 [cytosol] => 9(10)-EpOME [cytosol] + H2O [cytosol] + NADP+ [cytosol]
   Genes: CYP1B1

17. (arm)
   H+ + linoleate + NADPH + O2 => pmet_HMR_2456  (endoplasmic reticulum)
   Genes: CYP2D6 or CYP3A5 or CYP2E1 or CYP2J2 or CYP1B1

18. (No1)
   2.1786e-05 prot_P10635 [extracellular] + pmet_HMR_2456 [endoplasmic reticulum] => 9(10)-EpOME [endoplasmic reticulum] + H2O [endoplasmic reticulum] + NADP+ [endoplasmic reticulum]
   Genes: CYP2D6

19. (arm)
   9(10)-EpOME + H2O => pmet_HMR_2460  (endoplasmic reticulum)
   Genes: EPHX2 or EPHX1

20. (No1)
   5.5556e-05 prot_P34913 [extracellular] + pmet_HMR_2460 [endoplasmic reticulum] => 9,10-hydroxyoctadec-12(Z)-enoate [endoplasmic reticulum]
   Genes: EPHX2

21. (reversible) (arm)
   9,10-hydroxyoctadec-12(Z)-enoate => pmet_HMR_2460_REV  (endoplasmic reticulum)
   Genes: EPHX2 or EPHX1

22. (reversible) (No1)
   5.5556e-05 prot_P34913 [extracellular] + pmet_HMR_2460_REV [endoplasmic reticulum] => 9(10)-EpOME [endoplasmic reticulum] + H2O [endoplasmic reticulum]
   Genes: EPHX2

23. (reversible) (No2)
   0.00020745 prot_P07099 [extracellular] + pmet_HMR_2460_REV [endoplasmic reticulum] => 9(10)-EpOME [endoplasmic reticulum] + H2O [endoplasmic reticulum]
   Genes: EPHX1

24. (No2)
   0.00020745 prot_P07099 [extracellular] + pmet_HMR_2460 [endoplasmic reticulum] => 9,10-hydroxyoctadec-12(Z)-enoate [endoplasmic reticulum]
   Genes: EPHX1

25. (No2)
   2.1786e-05 prot_P20815 [extracellular] + pmet_HMR_2456 [endoplasmic reticulum] => 9(10)-EpOME [endoplasmic reticulum] + H2O [endoplasmic reticulum] + NADP+ [endoplasmic reticulum]
   Genes: CYP3A5

26. (No3)
   1.177e-05 prot_P05181 [extracellular] + pmet_HMR_2456 [endoplasmic reticulum] => 9(10)-EpOME [endoplasmic reticulum] + H2O [endoplasmic reticulum] + NADP+ [endoplasmic reticulum]
   Genes: CYP2E1

27. (No4)
   2.1786e-05 prot_P51589 [extracellular] + pmet_HMR_2456 [endoplasmic reticulum] => 9(10)-EpOME [endoplasmic reticulum] + H2O [endoplasmic reticulum] + NADP+ [endoplasmic reticulum]
   Genes: CYP2J2

28. (No5)
   2.1786e-05 prot_Q16678 [extracellular] + pmet_HMR_2456 [endoplasmic reticulum] => 9(10)-EpOME [endoplasmic reticulum] + H2O [endoplasmic reticulum] + NADP+ [endoplasmic reticulum]
   Genes: CYP1B1

29. (arm)
   H+ + linoleate + NADPH + O2 => pmet_HMR_2457  (cytosol)
   Genes: CYP2D6 or CYP3A5 or CYP2E1 or CYP2J2 or CYP1B1

30. (No1)
   2.1786e-05 prot_P10635 [extracellular] + pmet_HMR_2457 [cytosol] => 12(13)-EpOME [cytosol] + H2O [cytosol] + NADP+ [cytosol]
   Genes: CYP2D6

31. (arm)
   12(13)-EpOME + H2O => pmet_HMR_2465  (cytosol)
   Genes: EPHX2 or EPHX1

32. (No1)
   5.5556e-05 prot_P34913 [extracellular] + pmet_HMR_2465 [cytosol] => 12,13-hydroxyoctadec-9(z)-enoate [cytosol]
   Genes: EPHX2

33. (reversible) (arm)
   12,13-hydroxyoctadec-9(z)-enoate => pmet_HMR_2465_REV  (cytosol)
   Genes: EPHX2 or EPHX1

34. (reversible) (No1)
   5.5556e-05 prot_P34913 [extracellular] + pmet_HMR_2465_REV [cytosol] => 12(13)-EpOME [cytosol] + H2O [cytosol]
   Genes: EPHX2

35. (reversible) (No2)
   0.00020745 prot_P07099 [extracellular] + pmet_HMR_2465_REV [cytosol] => 12(13)-EpOME [cytosol] + H2O [cytosol]
   Genes: EPHX1

36. (No2)
   0.00020745 prot_P07099 [extracellular] + pmet_HMR_2465 [cytosol] => 12,13-hydroxyoctadec-9(z)-enoate [cytosol]
   Genes: EPHX1

37. (No2)
   2.1786e-05 prot_P20815 [extracellular] + pmet_HMR_2457 [cytosol] => 12(13)-EpOME [cytosol] + H2O [cytosol] + NADP+ [cytosol]
   Genes: CYP3A5

38. (No3)
   1.177e-05 prot_P05181 [extracellular] + pmet_HMR_2457 [cytosol] => 12(13)-EpOME [cytosol] + H2O [cytosol] + NADP+ [cytosol]
   Genes: CYP2E1

39. (No4)
   2.1786e-05 prot_P51589 [extracellular] + pmet_HMR_2457 [cytosol] => 12(13)-EpOME [cytosol] + H2O [cytosol] + NADP+ [cytosol]
   Genes: CYP2J2

40. (No5)
   2.1786e-05 prot_Q16678 [extracellular] + pmet_HMR_2457 [cytosol] => 12(13)-EpOME [cytosol] + H2O [cytosol] + NADP+ [cytosol]
   Genes: CYP1B1

41. (arm)
   H+ + linoleate + NADPH + O2 => pmet_HMR_2458  (endoplasmic reticulum)
   Genes: CYP2D6 or CYP3A5 or CYP2E1 or CYP2J2 or CYP1B1

42. (No1)
   2.1786e-05 prot_P10635 [extracellular] + pmet_HMR_2458 [endoplasmic reticulum] => 12(13)-EpOME [endoplasmic reticulum] + H2O [endoplasmic reticulum] + NADP+ [endoplasmic reticulum]
   Genes: CYP2D6

43. (arm)
   12(13)-EpOME + H2O => pmet_HMR_2466  (endoplasmic reticulum)
   Genes: EPHX2 or EPHX1

44. (No1)
   5.5556e-05 prot_P34913 [extracellular] + pmet_HMR_2466 [endoplasmic reticulum] => 12,13-hydroxyoctadec-9(z)-enoate [endoplasmic reticulum]
   Genes: EPHX2

45. (reversible) (arm)
   12,13-hydroxyoctadec-9(z)-enoate => pmet_HMR_2466_REV  (endoplasmic reticulum)
   Genes: EPHX2 or EPHX1

46. (reversible) (No1)
   5.5556e-05 prot_P34913 [extracellular] + pmet_HMR_2466_REV [endoplasmic reticulum] => 12(13)-EpOME [endoplasmic reticulum] + H2O [endoplasmic reticulum]
   Genes: EPHX2

47. (reversible) (No2)
   0.00020745 prot_P07099 [extracellular] + pmet_HMR_2466_REV [endoplasmic reticulum] => 12(13)-EpOME [endoplasmic reticulum] + H2O [endoplasmic reticulum]
   Genes: EPHX1

48. (No2)
   0.00020745 prot_P07099 [extracellular] + pmet_HMR_2466 [endoplasmic reticulum] => 12,13-hydroxyoctadec-9(z)-enoate [endoplasmic reticulum]
   Genes: EPHX1

49. (No2)
   2.1786e-05 prot_P20815 [extracellular] + pmet_HMR_2458 [endoplasmic reticulum] => 12(13)-EpOME [endoplasmic reticulum] + H2O [endoplasmic reticulum] + NADP+ [endoplasmic reticulum]
   Genes: CYP3A5

50. (No3)
   1.177e-05 prot_P05181 [extracellular] + pmet_HMR_2458 [endoplasmic reticulum] => 12(13)-EpOME [endoplasmic reticulum] + H2O [endoplasmic reticulum] + NADP+ [endoplasmic reticulum]
   Genes: CYP2E1

51. (No4)
   2.1786e-05 prot_P51589 [extracellular] + pmet_HMR_2458 [endoplasmic reticulum] => 12(13)-EpOME [endoplasmic reticulum] + H2O [endoplasmic reticulum] + NADP+ [endoplasmic reticulum]
   Genes: CYP2J2

52. (No5)
   2.1786e-05 prot_Q16678 [extracellular] + pmet_HMR_2458 [endoplasmic reticulum] => 12(13)-EpOME [endoplasmic reticulum] + H2O [endoplasmic reticulum] + NADP+ [endoplasmic reticulum]
   Genes: CYP1B1

Subsystem: Linoleate metabolism